glycerol degradation I in Escherichia coli
Subsystem of Escherichia_coli_iCH360 (marco-corrao/metabolic_modelling), a genome-scale metabolic model of Escherichia coli. It holds 1 reaction.
The model file names no subsystems; reactions are grouped by the subsystem or pathway that their identifiers have in BiGG, VMH, KEGG or MetaCyc, so a group may be only a fragment of its pathway.

Boundary reactions, extracellular space, leaves the system: Glycerol.